Organism: Bos taurus
Category: Metabolic

Summary
A triglyceride (TG, triacylglycerol, TAG, or triacylglyceride) is an ester derived from glycerol and three fatty acids. Triglycerides are the main constituents of body fat in humans and other animals, as well as vegetable fat. They are also present in the blood to enable the bidirectional transference of adipose fat and blood glucose from the liver, and are a major component of human skin oils (Wikipedia). De novo biosynthesis of triglycerides is also known as the phosphatidic acid pathway, and it is mainly associated with the liver and adipose tissue. All membrane-localized enzymes are coloured dark green in the image. First, dihydroxyacetone phosphate (or glycerone phosphate) from glycolysis is used by the cytosolic enzyme glycerol-3-phosphate dehydrogenase [NAD(+)] to synthesize sn-glycerol 3-phosphate. Second, the mitochondrial outer membrane enzyme glycerol-3-phosphate acyltransferase esterifies an acyl-group to the sn-1 position of sn-glycerol 3-phosphate to form 1-acyl-sn-glycerol 3-phosphate (lysophosphatidic acid or LPA). The next three steps are localized to the endoplasmic reticulum membrane. The enzyme 1-acyl-sn-glycerol-3-phosphate acyltransferase converts LPA into phosphatidic acid (1,2-diacyl-sn-glycerol 3-phosphate) by esterifying an acyl-group to the sn-2 position of the glycerol backbone. Next, magnesium-dependent phosphatidate phosphatase catalyzes the conversion of phosphatidic acid into diacylglycerol. Last, the enzyme diacylglycerol O-acyltransferase synthesizes triacylglycerol from diacylglycerol and a fatty acyl-CoA.

Proteins
Glycerol-3-phosphate dehydrogenase [NAD(+)], cytoplasmic (GPD1, Q5EA88); Dihydroxyacetone phosphate acyltransferase (GNPAT, A4IF87); Lipin 1 (LPIN1, E1BPE8); Diacylglycerol O-acyltransferase 1 (DGAT1, Q8MK44); 1-acyl-sn-glycerol-3-phosphate acyltransferase alpha (AGPAT1, Q95JH2)

Metabolites
Coenzyme A; DG(i-20:0/i-20:0/0:0); Dihydroxyacetone phosphate; Glycerol 3-phosphate; Hydrogen Ion; Isoeicosanoyl-CoA; LPA(i-20:0/0:0); NAD; NADH; PA(i-20:0/i-20:0); Phosphate; TG(i-20:0/i-20:0/14:0); Tetradecanoyl-CoA; Water

Steps
1. NADH + Dihydroxyacetone phosphate + Hydrogen Ion => NAD + Glycerol 3-phosphate; enzyme: Glycerol-3-phosphate dehydrogenase [NAD(+)], cytoplasmic (GPD1)
2. Isoeicosanoyl-CoA + Glycerol 3-phosphate => Coenzyme A + LPA(i-20:0/0:0); enzyme: Dihydroxyacetone phosphate acyltransferase (GNPAT)
3. Transport: LPA(i-20:0/0:0) [Mitochondrial Outer Membrane] => LPA(i-20:0/0:0) [Endoplasmic Reticulum Membrane]
4. LPA(i-20:0/0:0) + Isoeicosanoyl-CoA => Coenzyme A + PA(i-20:0/i-20:0); enzyme: 1-acyl-sn-glycerol-3-phosphate acyltransferase alpha (AGPAT1)
5. Water + PA(i-20:0/i-20:0) => DG(i-20:0/i-20:0/0:0) + Phosphate; enzyme: Lipin 1 (LPIN1)
6. DG(i-20:0/i-20:0/0:0) + Tetradecanoyl-CoA => Coenzyme A + TG(i-20:0/i-20:0/14:0); enzyme: Diacylglycerol O-acyltransferase 1 (DGAT1)

Linked pathways
Glycolysis via Dihydroxyacetone phosphate

Pathway: De Novo Triacylglycerol Biosynthesis TG(i-20:0/i-20:0/14:0) (SMP0111251, PW112294)